Eicosanoid metabolism in Homo sapiens
Subsystem of HS_578T (SysBioChalmers/EnzymeConstrained_humanModels), a genome-scale metabolic model of Homo sapiens. It holds 17 reactions and 16 genes.

1. HMR_8546
   (13E)-11alpha-hydroxy-9,15-dioxoprost-13-enoate + H+ + NADPH <-> NADP+ + prostaglandin E1  (cytosol)
   Genes: DHRS4 or CBR1 or CBR3

2. HMR_8547
   H2O + leukotriene C4 <-> glycine + leukotriene F4  (cytosol)

3. HMR_8552
   H2O + LTD4 <-> glycine + leukotriene E4  (cytosol)

4. HMR_8548, EC 2.3.2.2
   H2O + leukotriene C4 <-> glutamate + LTD4  (endoplasmic reticulum)
   Genes: GGT5 or GGT1 or GGT7

5. HMR_8557, EC 1.14.99.1
   arachidonate + H+ + NADPH + 2 O2 -> H2O + NADP+ + prostaglandin H2  (cytosol)
   Genes: PTGS2

6. HMR_8558, EC 1.14.99.1
   arachidonate + H+ + NADPH + 2 O2 -> H2O + NADP+ + prostaglandin H2  (endoplasmic reticulum)
   Genes: PTGS2

7. HMR_8560, EC 5.3.99.3
   prostaglandin E2 <-> prostaglandin H2  (endoplasmic reticulum)
   Genes: PTGES3 or PTGES2 or PTGES

8. Long-Chain-Fatty-Acid- Coenzyme A Ligase (RE3335M), EC 6.2.1.3
   6,7-dihydro-5-oxo-12-epi-LTB4 + ATP + CoA <-> 5-oxo-12(R)-hydroxy-eicosa-(8E,10E,14Z)-trienoyl-CoA + AMP + PPi  (mitochondria)
   Genes: ACSL4 or ACSL3 or ACSL1
   Evidence: PMID 9784915

9. Long-Chain-Fatty-Acid- Coenzyme A Ligase (RE3335R), EC 6.2.1.3
   6,7-dihydro-5-oxo-12-epi-LTB4 + ATP + CoA <-> 5-oxo-12(R)-hydroxy-eicosa-(8E,10E,14Z)-trienoyl-CoA + AMP + PPi  (endoplasmic reticulum)
   Genes: ACSL4 or ACSL3 or ACSL1
   Evidence: PMID 9784915

10. Long-Chain-Fatty-Acid- Coenzyme A Ligase (RE3335X), EC 6.2.1.3
   6,7-dihydro-5-oxo-12-epi-LTB4 + ATP + CoA <-> 5-oxo-12(R)-hydroxy-eicosa-(8E,10E,14Z)-trienoyl-CoA + AMP + PPi  (peroxisome)
   Genes: ACSL4 or ACSL3 or ACSL1
   Evidence: PMID 9784915

11. Leukotriene-B4 20-Monooxygenase (RE3434C), EC 1.14.13.30
   10,11-dihydro-12-epi-LTB4 + H+ + NADPH + O2 -> 20-OH-10,11-dihydro-LTB4 + H2O + NADP+  (cytosol)
   Evidence: PMID 8244977, 9862787

12. Long-Chain-Fatty-Acid- Coenzyme A Ligase (RE3446M), EC 6.2.1.3
   10,11-dihydro-12-epi-LTB4 + ATP + CoA <-> 10,11-dihydro-LTB4-CoA + AMP + PPi  (mitochondria)
   Genes: ACSL4 or ACSL3 or ACSL1
   Evidence: PMID 9784915

13. Long-Chain-Fatty-Acid- Coenzyme A Ligase (RE3446R), EC 6.2.1.3
   ATP + CoA + 10,11-dihydro-12-epi-LTB4 <-> 10,11-dihydro-LTB4-CoA + AMP + PPi  (endoplasmic reticulum)
   Genes: ACSL4 or ACSL3 or ACSL1
   Evidence: PMID 9784915

14. Long-Chain-Fatty-Acid- Coenzyme A Ligase (RE3446X), EC 6.2.1.3
   10,11-dihydro-12-epi-LTB4 + ATP + CoA <-> 10,11-dihydro-LTB4-CoA + AMP + PPi  (peroxisome)
   Genes: ACSL4 or ACSL3 or ACSL1
   Evidence: PMID 9784915

15. Acyl Coenzyme A Oxidase (RE3580X), EC 1.3.3.6
   O2 + omega-COOH-dinor-LTE4-CoA -> 18-COOH-(16E)-dinor-LTE5-CoA + H2O2  (peroxisome)
   Genes: ACAA1 or ACOX3 or ACOX1
   Evidence: PMID 12054595

16. Formation of Thromboxane B2 (TXB2c)
   H2O + thromboxane A2 <-> Thromboxane B2  (cytosol)
   Evidence: PMID 21962087

17. NAD Dependent 11-Hydroxythromboxane B2 Dehydrogenase (RE3477C1)
   NAD+ + Thromboxane B2 -> 11-dehydro-thromboxane B2 + H+ + NADH  (cytosol)

Genes: DHRS4, CBR1, CBR3, GGT5, GGT1, GGT7, PTGS2, PTGES3, PTGES2, PTGES, ACSL4, ACSL3, ACSL1, ACAA1, ACOX3, ACOX1